Helicobacter pylori 26695 (Tharos-ux/miscoto_tp): Terpenoid backbone biosynthesis
Organism: Helicobacter pylori 26695
15 reactions and 8 genes.

1. 1-deoxy-D-xylulose 5-phosphate synthase, EC 4.1.3.37
   proton + pyruvate + Glyceraldehyde 3-phosphate → carbon dioxide + 1-deoxy-D-xylulose 5-phosphate  (cytosol)
   Genes: 0000000.0.peg.367

2. 1-deoxy-D-xylulose reductoisomerase, reversible, EC 1.1.1.267
   proton + Nicotinamide adenine dinucleotide phosphate - reduced + 1-deoxy-D-xylulose 5-phosphate ⇌ Nicotinamide adenine dinucleotide phosphate + 2-C-methyl-D-erythritol 4-phosphate  (cytosol)
   Genes: 0000000.0.peg.227

3. 2-C-methyl-D-erythritol 4-phosphate cytidylyltransferase, EC 2.7.7.60
   proton + CTP + 2-C-methyl-D-erythritol 4-phosphate → Diphosphate + 4-(cytidine 5-diphospho)-2-C-methyl-D-erythritol  (cytosol)
   Genes: 0000000.0.peg.1068

4. 4-(cytidine 5-diphospho)-2-C-methyl-D-erythritol kinase, EC 2.7.1.148
   ATP + 4-(cytidine 5-diphospho)-2-C-methyl-D-erythritol → proton + ADP + 2-phospho-4-(cytidine 5-diphospho)-2-C-methyl-D-erythritol  (cytosol)
   Genes: 0000000.0.peg.1515

5. 2-C-methyl-D-erythritol 2,4-cyclodiphosphate synthase, EC 4.6.1.12
   2-phospho-4-(cytidine 5-diphospho)-2-C-methyl-D-erythritol → CMP + 2-C-methyl-D-erythritol 2,4-cyclodiphosphate  (cytosol)
   Genes: 0000000.0.peg.1068

6. 2C-methyl-D-erythritol 2,4 cyclodiphosphate dehydratase, EC 1.17.7.1
   Nicotinamide adenine dinucleotide - reduced + 2-C-methyl-D-erythritol 2,4-cyclodiphosphate → Water + Nicotinamide adenine dinucleotide + 1-hydroxy-2-methyl-2-(E)-butenyl 4-diphosphate  (cytosol)
   Genes: 0000000.0.peg.655

7. 1-hydroxy-2-methyl-2-(E)-butenyl 4-diphosphate reductase (dmpp), EC 1.17.1.2
   proton + Nicotinamide adenine dinucleotide - reduced + 1-hydroxy-2-methyl-2-(E)-butenyl 4-diphosphate → Water + Nicotinamide adenine dinucleotide + Dimethylallyl diphosphate  (cytosol)
   Genes: 0000000.0.peg.413

8. 4-hydroxy-3-methylbut-2-enyl diphosphate reductase (NADP), reversible, EC 1.17.1.2
   proton + Nicotinamide adenine dinucleotide phosphate - reduced + 1-hydroxy-2-methyl-2-(E)-butenyl 4-diphosphate ⇌ Nicotinamide adenine dinucleotide phosphate + Water + Dimethylallyl diphosphate  (cytosol)
   Genes: 0000000.0.peg.413

9. 1-hydroxy-2-methyl-2-(E)-butenyl 4-diphosphate reductase (ipdp), EC 1.17.1.2
   proton + Nicotinamide adenine dinucleotide - reduced + 1-hydroxy-2-methyl-2-(E)-butenyl 4-diphosphate → Water + Nicotinamide adenine dinucleotide + Isopentenyl diphosphate  (cytosol)
   Genes: 0000000.0.peg.413

10. geranylgeranyltranstransferase, EC 2.5.1.81
   Isopentenyl diphosphate + 2-trans,6-trans,10-trans-geranylgeranyl diphosphate(3-) → Diphosphate + all-trans-Pentaprenyl diphosphate  (cytosol)
   Genes: 0000000.0.peg.965

11. trans-pentaprenyltranstransferase, EC 2.5.1.90
   Isopentenyl diphosphate + all-trans-Pentaprenyl diphosphate → Diphosphate + all-trans-Hexaprenyl diphosphate  (cytosol)
   Genes: 0000000.0.peg.965

12. trans-hexaprenyltranstransferase, EC 2.5.1.30
   Isopentenyl diphosphate + all-trans-Hexaprenyl diphosphate → Diphosphate + all-trans-Heptaprenyl diphosphate  (cytosol)
   Genes: 0000000.0.peg.965

13. all-trans-Heptaprenyltransferase, EC 2.5.1.90
   Isopentenyl diphosphate + all-trans-Heptaprenyl diphosphate → Diphosphate + all-trans-Octaprenyl diphosphate  (cytosol)
   Genes: 0000000.0.peg.965

14. di-trans,poly-cis-Decaprenyl-diphosphate:isopentenyl-diphosphate, EC 2.5.1.31
   7 Isopentenyl diphosphate + trans,trans,cis-Geranylgeranyl diphosphate → 7 Diphosphate + Undecaprenyl diphosphate  (cytosol)
   Genes: 0000000.0.peg.1277

15. isopentenyl-diphosphateNAD(P)+ oxidoreductase, EC 1.17.1.2
   proton + Nicotinamide adenine dinucleotide phosphate - reduced + 1-hydroxy-2-methyl-2-(E)-butenyl 4-diphosphate → Nicotinamide adenine dinucleotide phosphate + Water + Isopentenyl diphosphate  (cytosol)
   Genes: 0000000.0.peg.413

Genes: 0000000.0.peg.1515, 0000000.0.peg.413, 0000000.0.peg.227, 0000000.0.peg.367, 0000000.0.peg.965, 0000000.0.peg.1277, 0000000.0.peg.655, 0000000.0.peg.1068